AGORA2 Acinetobacter baumannii AB 2008 23 01 01 7: Ubiquinone and other terpenoid-quinone biosynthesis
Organism: Acinetobacter baumannii AB 2008 23 01 01 7
20 reactions and 8 genes.

- 2-Octaprenyl-3-methyl-6-methoxy-1,4-benzoquinone + NADPH + O2 → H2O + NADP+ + 2-Octaprenyl-3-methyl-5-hydroxy-6-methoxy-1,4-benzoquinone in the cytosol. oxidoreductase (EC 1.14.13.-), encoded by 1221261.3.1843_16.peg.
- S-Adenosyl-L-methionine + 2-Octaprenyl-3-methyl-5-hydroxy-6-methoxy-1,4-benzoquinone ⇌ S-Adenosyl-L-homocysteine + Ubiquinone-8 in the cytosol. 3-demethylubiquinone-9 3-o-methyltransferase (EC 2.1.1.64), encoded by 1221261.3.959_11.peg or 1221261.3.959_11.peg.
- 2-Demethylmenaquinone 8 + S-Adenosyl-L-methionine ⇌ S-Adenosyl-L-homocysteine + H+ + Menaquinone 8 in the cytosol. S-adenosylmethione:2-demthylmenaquinone methyltransferase (menaquinone 8), encoded by 1221261.3.540.peg.
- chorismate → 4-hydroxybenzoate + Pyruvate in the cytosol. Chorismate pyruvate lyase (EC 4.1.3.40), encoded by 1221261.3.3245_1.peg.
- 4-hydroxybenzoate + all-trans-Octaprenyl diphosphate → 3-Octaprenyl-4-hydroxybenzoate + Diphosphate in the cytosol. Hydroxybenzoate octaprenyltransferase (EC 2.5.1.39), encoded by 1221261.3.3244_4.peg.
- 3-Octaprenyl-4-hydroxybenzoate + H+ → 2-Octaprenylphenol + CO2 in the cytosol. Octaprenyl-hydroxybenzoate decarboxylase (EC 4.1.1.-), encoded by 1221261.3.543_7.peg.
- 2-Octaprenylphenol + 2 ATP + 3 H2O + NAD+ → 2-Octaprenyl-6-hydroxyphenol + 2 ADP + 3 H+ + NADH + 2 phosphate in the cytosol. 2-Octaprenylphenol hydroxylase (anaerobic), no gene assigned.
- 2-Octaprenyl-6-hydroxyphenol + S-Adenosyl-L-methionine → 2-Octaprenyl-6-methoxyphenol + S-Adenosyl-L-homocysteine + H+ in the cytosol. 2-octaprenyl-6-hydroxyphenol methylase (EC 2.1.1.222, 2.1.1.64), encoded by 1221261.3.959_11.peg or 1221261.3.959_11.peg.
- 2-Octaprenyl-6-methoxyphenol + O2 → 2-Octaprenyl-6-methoxy-1,4-benzoquinone + H2O in the cytosol. 2-octaprenyl-6-methoxyphenol hydroxylase (EC 1.14.13.-), encoded by 1221261.3.1844.peg.
- 2-Octaprenyl-6-methoxyphenol + 2 ATP + 3 H2O + NAD+ → 2-Octaprenyl-6-methoxy-1,4-benzoquinol + 2 ADP + 3 H+ + NADH + 2 phosphate in the cytosol. 2-octaprenyl-6-methoxyphenol hydroxylase (anaerobic) (EC 1.14.13.-), no gene assigned.
- 2-Octaprenyl-6-methoxy-1,4-benzoquinol + S-Adenosyl-L-methionine → 2-Octaprenyl-3-methyl-6-methoxy- 1,4-benzoquinol + S-Adenosyl-L-homocysteine + H+ in the cytosol. 2-Octaprenyl-6-methoxy-benzoquinol methylase (EC 2.1.1.201), no gene assigned.
- 2-Octaprenyl-3-methyl-6-methoxy- 1,4-benzoquinol + 2 ATP + 3 H2O + NAD+ → 2-Octaprenyl-3-methyl-5-hydroxy-6-methoxy-1,4-benzoquinol + 2 ADP + 3 H+ + NADH + 2 phosphate in the cytosol. 2-Octaprenyl-3-methyl-6-methoxy-1,4-benzoquinol hydroxylase (anaerobic) (EC 1.14.13.-), no gene assigned.
- 2-Octaprenyl-3-methyl-5-hydroxy-6-methoxy-1,4-benzoquinol + S-Adenosyl-L-methionine → S-Adenosyl-L-homocysteine + H+ + Ubiquinol-8 in the cytosol. 3-Dimethylubiquinonol 3-methyltransferase (EC 2.1.1.64), no gene assigned.
- 2-Oxoglutarate + H+ + Isochorismate ⇌ 2-Succinyl-6-hydroxy-2,4-cyclohexadiene-1-carboxylate + CO2 + Pyruvate in the cytosol. 2 succinyl 6 hydroxy 2 4 cyclohexadiene 1 carboxylate synthase (EC 4.2.99.20, 2.2.1.9), no gene assigned.
- 2-Succinyl-6-hydroxy-2,4-cyclohexadiene-1-carboxylate → H2O + o-Succinylbenzoate in the cytosol. O-succinylbenzoate-CoA synthase (EC 4.2.1.-), no gene assigned.
- ATP + CoA + o-Succinylbenzoate → AMP + Diphosphate + O-Succinylbenzoyl-CoA in the cytosol. o-succinylbenzoate-CoA ligase (EC 6.2.1.26), no gene assigned.
- O-Succinylbenzoyl-CoA → CoA + 1,4-Dihydroxy-2-naphthoate in the cytosol. naphthoate synthase (EC 4.1.3.36), no gene assigned.
- 1,4-Dihydroxy-2-naphthoate + H+ + all-trans-Octaprenyl diphosphate → 2-Demethylmenaquinol 8 + CO2 + Diphosphate in the cytosol. 1,4-dihydroxy-2-naphthoate octaprenyltransferase (EC 2.5.1.74), no gene assigned.
- 2-Demethylmenaquinol 8 + S-Adenosyl-L-methionine → S-Adenosyl-L-homocysteine + H+ + Menaquinol 8 in the cytosol. S-adenosylmethione:2-demthylmenaquinole methyltransferase (menaquinone 8) (EC 2.1.1.163), no gene assigned.
- chorismate ⇌ Isochorismate in the cytosol. isochorismate synthase (EC 5.4.99.6), encoded by B757_RS0116230.

Genes: 1221261.3.1843_16.peg, 1221261.3.1844.peg, 1221261.3.540.peg, 1221261.3.3245_1.peg, 1221261.3.959_11.peg, 1221261.3.3244_4.peg, B757_RS0116230, 1221261.3.543_7.peg